Riboflavin metabolism in Tropheryma whipplei TW08/27
Subsystem of 218496.4 (emmamglass/ProbioticsAndWomensHealth), a genome-scale metabolic model of Tropheryma whipplei TW08/27. It holds 9 reactions and 9 genes.
The model file names no subsystems; reactions are grouped by the subsystem or pathway that their identifiers have in BiGG, VMH, KEGG or MetaCyc, so a group may be only a fragment of its pathway.
Gene identifiers with a prefix, such as tws:TW706, appear to be sequence matches in KEGG and can belong to other species.

- 5-Amino-6--5-phosphoribitylaminouracil + NADP <-> NADPH + H+ + 5-Amino-6--5-phosphoribosylaminouracil in the cytosol. 5-Amino-6-(5-Phosphoribitylamino)Uracil:Nadp+ 1'-Oxidoreductase (EC 1.1.1.193), encoded by tws:TW706 or twh:TWT_392.
- H2O + 5-Amino-6--5-phosphoribitylaminouracil -> Phosphate + 4--1-D-Ribitylamino-5-aminouracil in the cytosol. 5-amino-6-(5-phosphoribitylamino)uracil phosphatase (EC 3.1.3.-, 3.1.3.104), encoded by malk:MalAC0309_0412.
- 4--1-D-Ribitylamino-5-aminouracil + 3-4-dihydroxy-2-butanone4-phosphate -> 6-7-Dimethyl-8--1-D-ribityllumazine + 2 H2O + Phosphate + H+ in the cytosol. 5-amino-6-(D-ribitylamino)uracil butanedionetransferase (EC 2.5.1.78), encoded by twh:TWT_691.
- H+ + 2 6-7-Dimethyl-8--1-D-ribityllumazine -> Riboflavin + 4--1-D-Ribitylamino-5-aminouracil in the cytosol. 6,7-Dimethyl-8-(1-D-ribityl)lumazine:6,7-dimethyl-8-(1-D-ribityl) (EC 2.5.1.9), encoded by tws:TW707.
- ATP + Riboflavin <-> ADP + FMN in the cytosol. ATP:riboflavin 5'-phosphotransferase (EC 2.7.1.26), encoded by sbr:SY1_23010 or tws:TW180.
- ATP + FMN -> PPi + FAD in the cytosol. ATP:FMN adenylyltransferase (EC 2.7.7.2), encoded by sbr:SY1_23010 or tws:TW180.
- 3 H2O + GTP -> PPi + Formate + 3 H+ + 2,5-Diamino-6-(5'-phosphoribosylamino)-4-pyrimidineone in the cytosol. GTP 7,8-8,9-dihydrolase (diphosphate-forming) (EC 3.5.4.25), encoded by twh:TWT_690.
- 2,5-Diamino-6-(5'-phosphoribosylamino)-4-pyrimidineone + H2O + H+ -> 5-Amino-6--5-phosphoribosylaminouracil + NH3 in the cytosol. 2,5-Diamino-6-hydroxy-4-(5-phosphoribosylamino)-pyrimidine 2-aminohydrolase (EC 3.5.4.26), encoded by tws:TW706.
- D-Ribulose5-phosphate -> Formate + H+ + 3-4-dihydroxy-2-butanone4-phosphate in the cytosol. 3,4-Dihydroxy-2-butanone 4-phosphate synthase (EC 4.1.99.12), encoded by twh:TWT_689.

Genes: tws:TW706, twh:TWT_392, twh:TWT_691, tws:TW707, malk:MalAC0309_0412, twh:TWT_690, sbr:SY1_23010, tws:TW180, twh:TWT_689